Cardiolipin Biosynthesis CL(20:3(11Z,14Z,17Z)/20:3(11Z,14Z,17Z)/16:1(9Z)/18:1(9Z)) (SMP0333008)

Organism: Mus musculus
Category: Metabolite Pathway / Metabolic

Summary
Cardiolipin (CL) is an important component of the inner mitochondrial membrane where it constitutes about 20% of the total lipid composition. It is essential for the optimal function of numerous enzymes that are involved in mitochondrial energy metabolism (Wikipedia). Cardiolipin biosynthesis occurs mainly in the mitochondria, but there also exists an alternative synthesis route for CDP-diacylglycerol that takes place in the endoplasmic reticulum. This second route may supplement this pathway. All membrane-localized enzymes are coloured dark green in the image. First, dihydroxyacetone phosphate (or glycerone phosphate) from glycolysis is used by the cytosolic enzyme glycerol-3-phosphate dehydrogenase [NAD(+)] to synthesize sn-glycerol 3-phosphate. Second, the mitochondrial outer membrane enzyme glycerol-3-phosphate acyltransferase esterifies an acyl-group to the sn-1 position of sn-glycerol 3-phosphate to form 1-acyl-sn-glycerol 3-phosphate (lysophosphatidic acid or LPA). Third, the enzyme 1-acyl-sn-glycerol-3-phosphate acyltransferase converts LPA into phosphatidic acid (PA or 1,2-diacyl-sn-glycerol 3-phosphate) by esterifying an acyl-group to the sn-2 position of the glycerol backbone. PA is then transferred to the inner mitochondrial membrane to continue cardiolipin synthesis. Fourth, magnesium-dependent phosphatidate cytidylyltransferase catalyzes the conversion of PA into CDP-diacylglycerol. Fifth, CDP-diacylglycerol--glycerol-3-phosphate 3-phosphatidyltransferase synthesizes phosphatidylglycerophosphate (PGP). Sixth, phosphatidylglycerophosphatase and protein-tyrosine phosphatase dephosphorylates PGP to form phosphatidylglycerol (PG). Last, cardiolipin synthase catalyzes the synthesis of cardiolipin by transferring a phosphatidyl group from a second CDP-diacylglycerol to PG. It requires a divalent metal cation cofactor.

References
PMID 3027100, PMID 3755721, PMID 3015943, PMID 1721057, PMID 16682971, PMID 16141072